Organism: Homo sapiens

## Pathways
Cardiolipin Biosynthesis CL(i-13:0/i-20:0/a-13:0/i-19:0) (SMP59533); Cardiolipin Biosynthesis CL(i-13:0/i-20:0/a-13:0/i-20:0) (SMP59534); Cardiolipin Biosynthesis CL(i-13:0/i-20:0/a-13:0/i-21:0) (SMP59535); Cardiolipin Biosynthesis CL(i-13:0/i-20:0/a-13:0/i-22:0) (SMP59536); Cardiolipin Biosynthesis CL(i-13:0/i-20:0/a-13:0/i-24:0) (SMP59537); Cardiolipin Biosynthesis CL(i-13:0/i-20:0/a-15:0/18:2(9Z,11Z)) (SMP59538); Cardiolipin Biosynthesis CL(i-13:0/i-20:0/a-15:0/a-13:0) (SMP59539); Cardiolipin Biosynthesis CL(i-13:0/i-20:0/a-15:0/a-15:0) (SMP59540); Cardiolipin Biosynthesis CL(i-13:0/i-20:0/a-15:0/a-17:0) (SMP59541); Cardiolipin Biosynthesis CL(i-13:0/i-20:0/a-15:0/a-21:0) (SMP59542); Cardiolipin Biosynthesis CL(i-13:0/i-20:0/a-15:0/a-25:0) (SMP59543); Cardiolipin Biosynthesis CL(i-13:0/i-20:0/a-15:0/i-12:0) (SMP59544); Cardiolipin Biosynthesis CL(i-13:0/i-20:0/a-15:0/i-13:0) (SMP59545); Cardiolipin Biosynthesis CL(i-13:0/i-20:0/a-15:0/i-14:0) (SMP59546); Cardiolipin Biosynthesis CL(i-13:0/i-20:0/a-15:0/i-15:0) (SMP59547); Cardiolipin Biosynthesis CL(i-13:0/i-20:0/a-15:0/i-16:0) (SMP59548); Cardiolipin Biosynthesis CL(i-13:0/i-20:0/a-15:0/i-17:0) (SMP59549); Cardiolipin Biosynthesis CL(i-13:0/i-20:0/a-15:0/i-18:0) (SMP59550); Cardiolipin Biosynthesis CL(i-13:0/i-20:0/a-15:0/i-19:0) (SMP59551); Cardiolipin Biosynthesis CL(i-13:0/i-20:0/a-15:0/i-20:0) (SMP59552); Cardiolipin Biosynthesis CL(i-13:0/i-20:0/a-15:0/i-21:0) (SMP59553); Cardiolipin Biosynthesis CL(i-13:0/i-20:0/a-15:0/i-22:0) (SMP59554); Cardiolipin Biosynthesis CL(i-13:0/i-20:0/a-15:0/i-24:0) (SMP59556); Cardiolipin Biosynthesis CL(i-13:0/i-20:0/a-17:0/18:2(9Z,11Z)) (SMP59557); Cardiolipin Biosynthesis CL(i-13:0/i-20:0/a-17:0/a-13:0) (SMP59558); Cardiolipin Biosynthesis CL(i-13:0/i-20:0/a-17:0/a-15:0) (SMP59559); Cardiolipin Biosynthesis CL(i-13:0/i-20:0/a-17:0/a-17:0) (SMP59560); Cardiolipin Biosynthesis CL(i-13:0/i-20:0/a-17:0/a-21:0) (SMP59561); Cardiolipin Biosynthesis CL(i-13:0/i-20:0/a-17:0/a-25:0) (SMP59562); Cardiolipin Biosynthesis CL(i-13:0/i-20:0/a-17:0/i-12:0) (SMP59563); Cardiolipin Biosynthesis CL(i-13:0/i-20:0/a-17:0/i-13:0) (SMP59564); Cardiolipin Biosynthesis CL(i-13:0/i-20:0/a-17:0/i-14:0) (SMP59565); Cardiolipin Biosynthesis CL(i-13:0/i-20:0/a-17:0/i-15:0) (SMP59566); Cardiolipin Biosynthesis CL(i-13:0/i-20:0/a-17:0/i-16:0) (SMP59567); Cardiolipin Biosynthesis CL(i-13:0/i-20:0/a-17:0/i-17:0) (SMP59568); Cardiolipin Biosynthesis CL(i-13:0/i-20:0/a-17:0/i-18:0) (SMP59569); Cardiolipin Biosynthesis CL(i-13:0/i-20:0/a-17:0/i-19:0) (SMP59570); Cardiolipin Biosynthesis CL(i-13:0/i-20:0/a-17:0/i-20:0) (SMP59571); Cardiolipin Biosynthesis CL(i-13:0/i-20:0/a-17:0/i-21:0) (SMP59572); Cardiolipin Biosynthesis CL(i-13:0/i-20:0/a-17:0/i-22:0) (SMP59573); Cardiolipin Biosynthesis CL(i-13:0/i-20:0/a-17:0/i-24:0) (SMP59574); Cardiolipin Biosynthesis CL(i-13:0/i-20:0/a-21:0/18:2(9Z,11Z)) (SMP59575); Cardiolipin Biosynthesis CL(i-13:0/i-20:0/a-21:0/a-13:0) (SMP59576); Cardiolipin Biosynthesis CL(i-13:0/i-20:0/a-21:0/a-15:0) (SMP59577); Cardiolipin Biosynthesis CL(i-13:0/i-20:0/a-21:0/a-17:0) (SMP59578); Cardiolipin Biosynthesis CL(i-13:0/i-20:0/a-21:0/a-21:0) (SMP59579); Cardiolipin Biosynthesis CL(i-13:0/i-20:0/a-21:0/a-25:0) (SMP59580); Cardiolipin Biosynthesis CL(i-13:0/i-20:0/a-21:0/i-12:0) (SMP59581); Cardiolipin Biosynthesis CL(i-13:0/i-20:0/a-21:0/i-13:0) (SMP59582); Cardiolipin Biosynthesis CL(i-13:0/i-20:0/a-21:0/i-14:0) (SMP59583); Cardiolipin Biosynthesis CL(i-13:0/i-20:0/a-21:0/i-15:0) (SMP59584); Cardiolipin Biosynthesis CL(i-13:0/i-20:0/a-21:0/i-16:0) (SMP59585); Cardiolipin Biosynthesis CL(i-13:0/i-20:0/a-21:0/i-17:0) (SMP59586); Cardiolipin Biosynthesis CL(i-13:0/i-20:0/a-21:0/i-18:0) (SMP59587); Cardiolipin Biosynthesis CL(i-13:0/i-20:0/a-21:0/i-19:0) (SMP59588); Cardiolipin Biosynthesis CL(i-13:0/i-20:0/a-21:0/i-20:0) (SMP59589); Cardiolipin Biosynthesis CL(i-13:0/i-20:0/a-21:0/i-21:0) (SMP59590); Cardiolipin Biosynthesis CL(i-13:0/i-20:0/a-21:0/i-22:0) (SMP59591); Cardiolipin Biosynthesis CL(i-13:0/i-20:0/a-21:0/i-24:0) (SMP59592); Cardiolipin Biosynthesis CL(i-13:0/i-20:0/a-25:0/18:2(9Z,11Z)) (SMP59593); Cardiolipin Biosynthesis CL(i-13:0/i-20:0/a-25:0/a-13:0) (SMP59594); Cardiolipin Biosynthesis CL(i-13:0/i-20:0/a-25:0/a-15:0) (SMP59595); Cardiolipin Biosynthesis CL(i-13:0/i-20:0/a-25:0/a-17:0) (SMP59596); Cardiolipin Biosynthesis CL(i-13:0/i-20:0/a-25:0/a-21:0) (SMP59597); Cardiolipin Biosynthesis CL(i-13:0/i-20:0/a-25:0/a-25:0) (SMP59598); Cardiolipin Biosynthesis CL(i-13:0/i-20:0/a-25:0/i-12:0) (SMP59599); Cardiolipin Biosynthesis CL(i-13:0/i-20:0/a-25:0/i-13:0) (SMP59600); Cardiolipin Biosynthesis CL(i-13:0/i-20:0/a-25:0/i-14:0) (SMP59601); Cardiolipin Biosynthesis CL(i-13:0/i-20:0/a-25:0/i-15:0) (SMP59602); Cardiolipin Biosynthesis CL(i-13:0/i-20:0/a-25:0/i-16:0) (SMP59603); Cardiolipin Biosynthesis CL(i-13:0/i-20:0/a-25:0/i-17:0) (SMP59605); Cardiolipin Biosynthesis CL(i-13:0/i-20:0/a-25:0/i-18:0) (SMP59606); Cardiolipin Biosynthesis CL(i-13:0/i-20:0/a-25:0/i-19:0) (SMP59607); Cardiolipin Biosynthesis CL(i-13:0/i-20:0/a-25:0/i-20:0) (SMP59608); Cardiolipin Biosynthesis CL(i-13:0/i-20:0/a-25:0/i-21:0) (SMP59609); Cardiolipin Biosynthesis CL(i-13:0/i-20:0/a-25:0/i-22:0) (SMP59610); Cardiolipin Biosynthesis CL(i-13:0/i-20:0/a-25:0/i-24:0) (SMP59611); Cardiolipin Biosynthesis CL(i-13:0/i-20:0/i-12:0/18:2(9Z,11Z)) (SMP59612); Cardiolipin Biosynthesis CL(i-13:0/i-20:0/i-12:0/a-13:0) (SMP59613); Cardiolipin Biosynthesis CL(i-13:0/i-20:0/i-12:0/a-15:0) (SMP59614); Cardiolipin Biosynthesis CL(i-13:0/i-20:0/i-12:0/a-17:0) (SMP59615); Cardiolipin Biosynthesis CL(i-13:0/i-20:0/i-12:0/a-21:0) (SMP59616); Cardiolipin Biosynthesis CL(i-13:0/i-20:0/i-12:0/a-25:0) (SMP59617); Cardiolipin Biosynthesis CL(i-13:0/i-20:0/i-12:0/i-12:0) (SMP59618); Cardiolipin Biosynthesis CL(i-13:0/i-20:0/i-12:0/i-13:0) (SMP59619); Cardiolipin Biosynthesis CL(i-13:0/i-20:0/i-12:0/i-14:0) (SMP59620); Cardiolipin Biosynthesis CL(i-13:0/i-20:0/i-12:0/i-15:0) (SMP59621); Cardiolipin Biosynthesis CL(i-13:0/i-20:0/i-12:0/i-16:0) (SMP59622); Cardiolipin Biosynthesis CL(i-13:0/i-20:0/i-12:0/i-17:0) (SMP59623); Cardiolipin Biosynthesis CL(i-13:0/i-20:0/i-12:0/i-18:0) (SMP59624); Cardiolipin Biosynthesis CL(i-13:0/i-20:0/i-12:0/i-19:0) (SMP59625); Cardiolipin Biosynthesis CL(i-13:0/i-20:0/i-12:0/i-20:0) (SMP59626); Cardiolipin Biosynthesis CL(i-13:0/i-20:0/i-12:0/i-21:0) (SMP59627); Cardiolipin Biosynthesis CL(i-13:0/i-20:0/i-12:0/i-22:0) (SMP59628); Cardiolipin Biosynthesis CL(i-13:0/i-20:0/i-12:0/i-24:0) (SMP59629); Cardiolipin Biosynthesis CL(i-13:0/i-20:0/i-13:0/18:2(9Z,11Z)) (SMP59630); Cardiolipin Biosynthesis CL(i-13:0/i-20:0/i-13:0/a-13:0) (SMP59631); Cardiolipin Biosynthesis CL(i-13:0/i-20:0/i-13:0/a-15:0) (SMP59632); Cardiolipin Biosynthesis CL(i-13:0/i-20:0/i-13:0/a-17:0) (SMP59633); Cardiolipin Biosynthesis CL(i-13:0/i-20:0/i-13:0/a-21:0) (SMP59634); Cardiolipin Biosynthesis CL(i-13:0/i-20:0/i-13:0/a-25:0) (SMP59635); Cardiolipin Biosynthesis CL(i-13:0/i-20:0/i-13:0/i-12:0) (SMP59636); Cardiolipin Biosynthesis CL(i-13:0/i-20:0/i-13:0/i-13:0) (SMP59637); Cardiolipin Biosynthesis CL(i-13:0/i-20:0/i-13:0/i-14:0) (SMP59638); Cardiolipin Biosynthesis CL(i-13:0/i-20:0/i-13:0/i-15:0) (SMP59639); Cardiolipin Biosynthesis CL(i-13:0/i-20:0/i-13:0/i-16:0) (SMP59640); Cardiolipin Biosynthesis CL(i-13:0/i-20:0/i-13:0/i-17:0) (SMP59641); Cardiolipin Biosynthesis CL(i-13:0/i-20:0/i-13:0/i-18:0) (SMP59642); Cardiolipin Biosynthesis CL(i-13:0/i-20:0/i-13:0/i-19:0) (SMP59643); Cardiolipin Biosynthesis CL(i-13:0/i-20:0/i-13:0/i-20:0) (SMP59644); Cardiolipin Biosynthesis CL(i-13:0/i-20:0/i-13:0/i-21:0) (SMP59645); Cardiolipin Biosynthesis CL(i-13:0/i-20:0/i-13:0/i-22:0) (SMP59646); Cardiolipin Biosynthesis CL(i-13:0/i-20:0/i-13:0/i-24:0) (SMP59647); Cardiolipin Biosynthesis CL(i-13:0/i-20:0/i-14:0/18:2(9Z,11Z)) (SMP59648); Cardiolipin Biosynthesis CL(i-13:0/i-20:0/i-14:0/a-13:0) (SMP59649); Cardiolipin Biosynthesis CL(i-13:0/i-20:0/i-14:0/a-15:0) (SMP59650); Cardiolipin Biosynthesis CL(i-13:0/i-20:0/i-14:0/a-17:0) (SMP59651); Cardiolipin Biosynthesis CL(i-13:0/i-20:0/i-14:0/a-21:0) (SMP59652); Cardiolipin Biosynthesis CL(i-13:0/i-20:0/i-14:0/a-25:0) (SMP59653); Cardiolipin Biosynthesis CL(i-13:0/i-20:0/i-14:0/i-12:0) (SMP59654); Cardiolipin Biosynthesis CL(i-13:0/i-20:0/i-14:0/i-13:0) (SMP59655); Cardiolipin Biosynthesis CL(i-13:0/i-20:0/i-14:0/i-14:0) (SMP59656); Cardiolipin Biosynthesis CL(i-13:0/i-20:0/i-14:0/i-15:0) (SMP59657); Cardiolipin Biosynthesis CL(i-13:0/i-20:0/i-14:0/i-16:0) (SMP59658); Cardiolipin Biosynthesis CL(i-13:0/i-20:0/i-14:0/i-17:0) (SMP59659); Cardiolipin Biosynthesis CL(i-13:0/i-20:0/i-14:0/i-18:0) (SMP59660); Cardiolipin Biosynthesis CL(i-13:0/i-20:0/i-14:0/i-19:0) (SMP59661); Cardiolipin Biosynthesis CL(i-13:0/i-20:0/i-14:0/i-20:0) (SMP59662); Cardiolipin Biosynthesis CL(i-13:0/i-20:0/i-14:0/i-21:0) (SMP59663); Cardiolipin Biosynthesis CL(i-13:0/i-20:0/i-14:0/i-22:0) (SMP59664); Cardiolipin Biosynthesis CL(i-13:0/i-20:0/i-14:0/i-24:0) (SMP59665); Cardiolipin Biosynthesis CL(i-13:0/i-20:0/i-15:0/18:2(9Z,11Z)) (SMP59666); Cardiolipin Biosynthesis CL(i-13:0/i-20:0/i-15:0/a-13:0) (SMP59667); Cardiolipin Biosynthesis CL(i-13:0/i-20:0/i-15:0/a-15:0) (SMP59668); Cardiolipin Biosynthesis CL(i-13:0/i-20:0/i-15:0/a-17:0) (SMP59669); Cardiolipin Biosynthesis CL(i-13:0/i-20:0/i-15:0/a-21:0) (SMP59670); Cardiolipin Biosynthesis CL(i-13:0/i-20:0/i-15:0/a-25:0) (SMP59671); Cardiolipin Biosynthesis CL(i-13:0/i-20:0/i-15:0/i-12:0) (SMP59672); Cardiolipin Biosynthesis CL(i-13:0/i-20:0/i-15:0/i-13:0) (SMP59673); Cardiolipin Biosynthesis CL(i-13:0/i-20:0/i-15:0/i-14:0) (SMP59674); Cardiolipin Biosynthesis CL(i-13:0/i-20:0/i-15:0/i-15:0) (SMP59675); Cardiolipin Biosynthesis CL(i-13:0/i-20:0/i-15:0/i-16:0) (SMP59676); Cardiolipin Biosynthesis CL(i-13:0/i-20:0/i-15:0/i-17:0) (SMP59677); Cardiolipin Biosynthesis CL(i-13:0/i-20:0/i-15:0/i-18:0) (SMP59678); Cardiolipin Biosynthesis CL(i-13:0/i-20:0/i-15:0/i-19:0) (SMP59679); Cardiolipin Biosynthesis CL(i-13:0/i-20:0/i-15:0/i-20:0) (SMP59680); Cardiolipin Biosynthesis CL(i-13:0/i-20:0/i-15:0/i-21:0) (SMP59681); Cardiolipin Biosynthesis CL(i-13:0/i-20:0/i-15:0/i-22:0) (SMP59682); Cardiolipin Biosynthesis CL(i-13:0/i-20:0/i-15:0/i-24:0) (SMP59683); Cardiolipin Biosynthesis CL(i-13:0/i-20:0/i-16:0/18:2(9Z,11Z)) (SMP59684); Cardiolipin Biosynthesis CL(i-13:0/i-20:0/i-16:0/a-13:0) (SMP59685); Cardiolipin Biosynthesis CL(i-13:0/i-20:0/i-16:0/a-15:0) (SMP59686); Cardiolipin Biosynthesis CL(i-13:0/i-20:0/i-16:0/a-17:0) (SMP59687); Cardiolipin Biosynthesis CL(i-13:0/i-20:0/i-16:0/a-21:0) (SMP59688); Cardiolipin Biosynthesis CL(i-13:0/i-20:0/i-16:0/a-25:0) (SMP59690); Cardiolipin Biosynthesis CL(i-13:0/i-20:0/i-16:0/i-12:0) (SMP59691); Cardiolipin Biosynthesis CL(i-13:0/i-20:0/i-16:0/i-13:0) (SMP59692); Cardiolipin Biosynthesis CL(i-13:0/i-20:0/i-16:0/i-14:0) (SMP59693); Cardiolipin Biosynthesis CL(i-13:0/i-20:0/i-16:0/i-15:0) (SMP59695); Cardiolipin Biosynthesis CL(i-13:0/i-20:0/i-16:0/i-16:0) (SMP59696); Cardiolipin Biosynthesis CL(i-13:0/i-20:0/i-16:0/i-17:0) (SMP59697); Cardiolipin Biosynthesis CL(i-13:0/i-20:0/i-16:0/i-18:0) (SMP59698); Cardiolipin Biosynthesis CL(i-13:0/i-20:0/i-16:0/i-19:0) (SMP59699); Cardiolipin Biosynthesis CL(i-13:0/i-20:0/i-16:0/i-20:0) (SMP59700); Cardiolipin Biosynthesis CL(i-13:0/i-20:0/i-16:0/i-21:0) (SMP59701); Cardiolipin Biosynthesis CL(i-13:0/i-20:0/i-16:0/i-22:0) (SMP59703); Cardiolipin Biosynthesis CL(i-13:0/i-20:0/i-16:0/i-24:0) (SMP59704); Cardiolipin Biosynthesis CL(i-13:0/i-20:0/i-17:0/18:2(9Z,11Z)) (SMP59705); Cardiolipin Biosynthesis CL(i-13:0/i-20:0/i-17:0/a-13:0) (SMP59706); Cardiolipin Biosynthesis CL(i-13:0/i-20:0/i-17:0/a-15:0) (SMP59708); Cardiolipin Biosynthesis CL(i-13:0/i-20:0/i-17:0/a-17:0) (SMP59709); Cardiolipin Biosynthesis CL(i-13:0/i-20:0/i-17:0/a-21:0) (SMP59711); Cardiolipin Biosynthesis CL(i-13:0/i-20:0/i-17:0/a-25:0) (SMP59712); Cardiolipin Biosynthesis CL(i-13:0/i-20:0/i-17:0/i-12:0) (SMP59713); Cardiolipin Biosynthesis CL(i-13:0/i-20:0/i-17:0/i-13:0) (SMP59714); Cardiolipin Biosynthesis CL(i-13:0/i-20:0/i-17:0/i-14:0) (SMP59715); Cardiolipin Biosynthesis CL(i-13:0/i-20:0/i-17:0/i-15:0) (SMP59717); Cardiolipin Biosynthesis CL(i-13:0/i-20:0/i-17:0/i-16:0) (SMP59718); Cardiolipin Biosynthesis CL(i-13:0/i-20:0/i-17:0/i-17:0) (SMP59719); Cardiolipin Biosynthesis CL(i-13:0/i-20:0/i-17:0/i-18:0) (SMP59721); Cardiolipin Biosynthesis CL(i-13:0/i-20:0/i-17:0/i-19:0) (SMP59722); Cardiolipin Biosynthesis CL(i-13:0/i-20:0/i-17:0/i-20:0) (SMP59723); Cardiolipin Biosynthesis CL(i-13:0/i-20:0/i-17:0/i-21:0) (SMP59724); Cardiolipin Biosynthesis CL(i-13:0/i-20:0/i-17:0/i-22:0) (SMP59725); Cardiolipin Biosynthesis CL(i-13:0/i-20:0/i-17:0/i-24:0) (SMP59726); Cardiolipin Biosynthesis CL(i-13:0/i-20:0/i-18:0/18:2(9Z,11Z)) (SMP59727); Cardiolipin Biosynthesis CL(i-13:0/i-20:0/i-18:0/a-13:0) (SMP59728); Cardiolipin Biosynthesis CL(i-13:0/i-20:0/i-18:0/a-15:0) (SMP59729); Cardiolipin Biosynthesis CL(i-13:0/i-20:0/i-18:0/a-17:0) (SMP59731); Cardiolipin Biosynthesis CL(i-13:0/i-20:0/i-18:0/a-21:0) (SMP59732); Cardiolipin Biosynthesis CL(i-13:0/i-20:0/i-18:0/a-25:0) (SMP59733); Cardiolipin Biosynthesis CL(i-13:0/i-20:0/i-18:0/i-12:0) (SMP59734); Cardiolipin Biosynthesis CL(i-13:0/i-20:0/i-18:0/i-13:0) (SMP59735); Cardiolipin Biosynthesis CL(i-13:0/i-20:0/i-18:0/i-14:0) (SMP59736); Cardiolipin Biosynthesis CL(i-13:0/i-20:0/i-18:0/i-15:0) (SMP59737); Cardiolipin Biosynthesis CL(i-13:0/i-20:0/i-18:0/i-16:0) (SMP59739); Cardiolipin Biosynthesis CL(i-13:0/i-20:0/i-18:0/i-17:0) (SMP59740); Cardiolipin Biosynthesis CL(i-13:0/i-20:0/i-18:0/i-18:0) (SMP59741); Cardiolipin Biosynthesis CL(i-13:0/i-20:0/i-18:0/i-19:0) (SMP59742); Cardiolipin Biosynthesis CL(i-13:0/i-20:0/i-18:0/i-20:0) (SMP59743); Cardiolipin Biosynthesis CL(i-13:0/i-20:0/i-18:0/i-21:0) (SMP59744); Cardiolipin Biosynthesis CL(i-13:0/i-20:0/i-18:0/i-22:0) (SMP59745); Cardiolipin Biosynthesis CL(i-13:0/i-20:0/i-18:0/i-24:0) (SMP59746); Cardiolipin Biosynthesis CL(i-13:0/i-20:0/i-19:0/18:2(9Z,11Z)) (SMP59747); Cardiolipin Biosynthesis CL(i-13:0/i-20:0/i-19:0/a-13:0) (SMP59748); Cardiolipin Biosynthesis CL(i-13:0/i-20:0/i-19:0/a-15:0) (SMP59749); Cardiolipin Biosynthesis CL(i-13:0/i-20:0/i-19:0/a-17:0) (SMP59750); Cardiolipin Biosynthesis CL(i-13:0/i-20:0/i-19:0/a-21:0) (SMP59751); Cardiolipin Biosynthesis CL(i-13:0/i-20:0/i-19:0/a-25:0) (SMP59752); Cardiolipin Biosynthesis CL(i-13:0/i-20:0/i-19:0/i-12:0) (SMP59753); Cardiolipin Biosynthesis CL(i-13:0/i-20:0/i-19:0/i-13:0) (SMP59754); Cardiolipin Biosynthesis CL(i-13:0/i-20:0/i-19:0/i-14:0) (SMP59755); Cardiolipin Biosynthesis CL(i-13:0/i-20:0/i-19:0/i-15:0) (SMP59756); Cardiolipin Biosynthesis CL(i-13:0/i-20:0/i-19:0/i-16:0) (SMP59757); Cardiolipin Biosynthesis CL(i-13:0/i-20:0/i-19:0/i-17:0) (SMP59758); Cardiolipin Biosynthesis CL(i-13:0/i-20:0/i-19:0/i-18:0) (SMP59759); Cardiolipin Biosynthesis CL(i-13:0/i-20:0/i-19:0/i-19:0) (SMP59760); Cardiolipin Biosynthesis CL(i-13:0/i-20:0/i-19:0/i-20:0) (SMP59761); Cardiolipin Biosynthesis CL(i-13:0/i-20:0/i-19:0/i-21:0) (SMP59762); Cardiolipin Biosynthesis CL(i-13:0/i-20:0/i-19:0/i-22:0) (SMP59763); Cardiolipin Biosynthesis CL(i-13:0/i-20:0/i-19:0/i-24:0) (SMP59764); Cardiolipin Biosynthesis CL(i-13:0/i-20:0/i-20:0/18:2(9Z,11Z)) (SMP59765); Cardiolipin Biosynthesis CL(i-13:0/i-20:0/i-20:0/a-13:0) (SMP59766); Cardiolipin Biosynthesis CL(i-13:0/i-20:0/i-20:0/a-15:0) (SMP59767); Cardiolipin Biosynthesis CL(i-13:0/i-20:0/i-20:0/a-17:0) (SMP59768); Cardiolipin Biosynthesis CL(i-13:0/i-20:0/i-20:0/a-21:0) (SMP59769); Cardiolipin Biosynthesis CL(i-13:0/i-20:0/i-20:0/a-25:0) (SMP59770); Cardiolipin Biosynthesis CL(i-13:0/i-20:0/i-20:0/i-12:0) (SMP59771); Cardiolipin Biosynthesis CL(i-13:0/i-20:0/i-20:0/i-13:0) (SMP59772); Cardiolipin Biosynthesis CL(i-13:0/i-20:0/i-20:0/i-14:0) (SMP59773); Cardiolipin Biosynthesis CL(i-13:0/i-20:0/i-20:0/i-15:0) (SMP59774); Cardiolipin Biosynthesis CL(i-13:0/i-20:0/i-20:0/i-16:0) (SMP59775); Cardiolipin Biosynthesis CL(i-13:0/i-20:0/i-20:0/i-17:0) (SMP59776); Cardiolipin Biosynthesis CL(i-13:0/i-20:0/i-20:0/i-18:0) (SMP59777); Cardiolipin Biosynthesis CL(i-13:0/i-20:0/i-20:0/i-19:0) (SMP59778); Cardiolipin Biosynthesis CL(i-13:0/i-20:0/i-20:0/i-20:0) (SMP59779); Cardiolipin Biosynthesis CL(i-13:0/i-20:0/i-20:0/i-21:0) (SMP59780); Cardiolipin Biosynthesis CL(i-13:0/i-20:0/i-20:0/i-22:0) (SMP59781); Cardiolipin Biosynthesis CL(i-13:0/i-20:0/i-20:0/i-24:0) (SMP59782); Cardiolipin Biosynthesis CL(i-13:0/i-20:0/i-21:0/18:2(9Z,11Z)) (SMP59783); Cardiolipin Biosynthesis CL(i-13:0/i-20:0/i-21:0/a-13:0) (SMP59784); Cardiolipin Biosynthesis CL(i-13:0/i-20:0/i-21:0/a-15:0) (SMP59785); Cardiolipin Biosynthesis CL(i-13:0/i-20:0/i-21:0/a-17:0) (SMP59786); Cardiolipin Biosynthesis CL(i-13:0/i-20:0/i-21:0/a-21:0) (SMP59787); Cardiolipin Biosynthesis CL(i-13:0/i-20:0/i-21:0/a-25:0) (SMP59788); Cardiolipin Biosynthesis CL(i-13:0/i-20:0/i-21:0/i-12:0) (SMP59789); Cardiolipin Biosynthesis CL(i-13:0/i-20:0/i-21:0/i-13:0) (SMP59790); Cardiolipin Biosynthesis CL(i-13:0/i-20:0/i-21:0/i-14:0) (SMP59791); Cardiolipin Biosynthesis CL(i-13:0/i-20:0/i-21:0/i-15:0) (SMP59792); Cardiolipin Biosynthesis CL(i-13:0/i-20:0/i-21:0/i-16:0) (SMP59793); Cardiolipin Biosynthesis CL(i-13:0/i-20:0/i-21:0/i-17:0) (SMP59794); Cardiolipin Biosynthesis CL(i-13:0/i-20:0/i-21:0/i-18:0) (SMP59795); Cardiolipin Biosynthesis CL(i-13:0/i-20:0/i-21:0/i-19:0) (SMP59796); Cardiolipin Biosynthesis CL(i-13:0/i-20:0/i-21:0/i-20:0) (SMP59797); Cardiolipin Biosynthesis CL(i-13:0/i-20:0/i-21:0/i-21:0) (SMP59798); Cardiolipin Biosynthesis CL(i-13:0/i-20:0/i-21:0/i-22:0) (SMP59799); Cardiolipin Biosynthesis CL(i-13:0/i-20:0/i-21:0/i-24:0) (SMP59800); Cardiolipin Biosynthesis CL(i-13:0/i-20:0/i-22:0/18:2(9Z,11Z)) (SMP59801); Cardiolipin Biosynthesis CL(i-13:0/i-20:0/i-22:0/a-13:0) (SMP59802); Cardiolipin Biosynthesis CL(i-13:0/i-20:0/i-22:0/a-15:0) (SMP59803); Cardiolipin Biosynthesis CL(i-13:0/i-20:0/i-22:0/a-17:0) (SMP59804); Cardiolipin Biosynthesis CL(i-13:0/i-20:0/i-22:0/a-21:0) (SMP59805); Cardiolipin Biosynthesis CL(i-13:0/i-20:0/i-22:0/a-25:0) (SMP59806); Cardiolipin Biosynthesis CL(i-13:0/i-20:0/i-22:0/i-12:0) (SMP59807); Cardiolipin Biosynthesis CL(i-13:0/i-20:0/i-22:0/i-13:0) (SMP59808); Cardiolipin Biosynthesis CL(i-13:0/i-20:0/i-22:0/i-14:0) (SMP59809); Cardiolipin Biosynthesis CL(i-13:0/i-20:0/i-22:0/i-15:0) (SMP59810); Cardiolipin Biosynthesis CL(i-13:0/i-20:0/i-22:0/i-16:0) (SMP59811); Cardiolipin Biosynthesis CL(i-13:0/i-20:0/i-22:0/i-17:0) (SMP59812); Cardiolipin Biosynthesis CL(i-13:0/i-20:0/i-22:0/i-18:0) (SMP59813); Cardiolipin Biosynthesis CL(i-13:0/i-20:0/i-22:0/i-19:0) (SMP59814); Cardiolipin Biosynthesis CL(i-13:0/i-20:0/i-22:0/i-20:0) (SMP59815); Cardiolipin Biosynthesis CL(i-13:0/i-20:0/i-22:0/i-21:0) (SMP59816); Cardiolipin Biosynthesis CL(i-13:0/i-20:0/i-22:0/i-22:0) (SMP59817); Cardiolipin Biosynthesis CL(i-13:0/i-20:0/i-22:0/i-24:0) (SMP59818); Cardiolipin Biosynthesis CL(i-13:0/i-20:0/i-24:0/18:2(9Z,11Z)) (SMP59819); Cardiolipin Biosynthesis CL(i-13:0/i-20:0/i-24:0/a-13:0) (SMP59820); Cardiolipin Biosynthesis CL(i-13:0/i-20:0/i-24:0/a-15:0) (SMP59821); Cardiolipin Biosynthesis CL(i-13:0/i-20:0/i-24:0/a-17:0) (SMP59822); Cardiolipin Biosynthesis CL(i-13:0/i-20:0/i-24:0/a-21:0) (SMP59823); Cardiolipin Biosynthesis CL(i-13:0/i-20:0/i-24:0/a-25:0) (SMP59824); Cardiolipin Biosynthesis CL(i-13:0/i-20:0/i-24:0/i-12:0) (SMP59825); Cardiolipin Biosynthesis CL(i-13:0/i-20:0/i-24:0/i-13:0) (SMP59826); Cardiolipin Biosynthesis CL(i-13:0/i-20:0/i-24:0/i-14:0) (SMP59827); Cardiolipin Biosynthesis CL(i-13:0/i-20:0/i-24:0/i-15:0) (SMP59828); Cardiolipin Biosynthesis CL(i-13:0/i-20:0/i-24:0/i-16:0) (SMP59829); Cardiolipin Biosynthesis CL(i-13:0/i-20:0/i-24:0/i-17:0) (SMP59830); Cardiolipin Biosynthesis CL(i-13:0/i-20:0/i-24:0/i-18:0) (SMP59831); Cardiolipin Biosynthesis CL(i-13:0/i-20:0/i-24:0/i-19:0) (SMP59832); Cardiolipin Biosynthesis CL(i-13:0/i-20:0/i-24:0/i-20:0) (SMP59833); Cardiolipin Biosynthesis CL(i-13:0/i-20:0/i-24:0/i-21:0) (SMP59834); Cardiolipin Biosynthesis CL(i-13:0/i-20:0/i-24:0/i-22:0) (SMP59835); Cardiolipin Biosynthesis CL(i-13:0/i-20:0/i-24:0/i-24:0) (SMP59836); Cardiolipin Biosynthesis CL(i-13:0/i-21:0/18:2(9Z,11Z)/18:2(9Z,11Z)) (SMP59837); Cardiolipin Biosynthesis CL(i-13:0/i-21:0/18:2(9Z,11Z)/a-13:0) (SMP59838); Cardiolipin Biosynthesis CL(i-13:0/i-21:0/18:2(9Z,11Z)/a-15:0) (SMP59839); Cardiolipin Biosynthesis CL(i-13:0/i-21:0/18:2(9Z,11Z)/a-17:0) (SMP59840); Cardiolipin Biosynthesis CL(i-13:0/i-21:0/18:2(9Z,11Z)/a-21:0) (SMP59841); Cardiolipin Biosynthesis CL(i-13:0/i-21:0/18:2(9Z,11Z)/a-25:0) (SMP59842); Cardiolipin Biosynthesis CL(i-13:0/i-21:0/18:2(9Z,11Z)/i-12:0) (SMP59843); Cardiolipin Biosynthesis CL(i-13:0/i-21:0/18:2(9Z,11Z)/i-13:0) (SMP59844); Cardiolipin Biosynthesis CL(i-13:0/i-21:0/18:2(9Z,11Z)/i-14:0) (SMP59845); Cardiolipin Biosynthesis CL(i-13:0/i-21:0/18:2(9Z,11Z)/i-15:0) (SMP59846); Cardiolipin Biosynthesis CL(i-13:0/i-21:0/18:2(9Z,11Z)/i-16:0) (SMP59847); Cardiolipin Biosynthesis CL(i-13:0/i-21:0/18:2(9Z,11Z)/i-17:0) (SMP59848); Cardiolipin Biosynthesis CL(i-13:0/i-21:0/18:2(9Z,11Z)/i-18:0) (SMP59849); Cardiolipin Biosynthesis CL(i-13:0/i-21:0/18:2(9Z,11Z)/i-19:0) (SMP59850); Cardiolipin Biosynthesis CL(i-13:0/i-21:0/18:2(9Z,11Z)/i-20:0) (SMP59851); Cardiolipin Biosynthesis CL(i-13:0/i-21:0/18:2(9Z,11Z)/i-21:0) (SMP59852); Cardiolipin Biosynthesis CL(i-13:0/i-21:0/18:2(9Z,11Z)/i-22:0) (SMP59853); Cardiolipin Biosynthesis CL(i-13:0/i-21:0/18:2(9Z,11Z)/i-24:0) (SMP59854); Cardiolipin Biosynthesis CL(i-13:0/i-21:0/a-13:0/18:2(9Z,11Z)) (SMP59855); Cardiolipin Biosynthesis CL(i-13:0/i-21:0/a-13:0/a-13:0) (SMP59856); Cardiolipin Biosynthesis CL(i-13:0/i-21:0/a-13:0/a-15:0) (SMP59857); Cardiolipin Biosynthesis CL(i-13:0/i-21:0/a-13:0/a-17:0) (SMP59858); Cardiolipin Biosynthesis CL(i-13:0/i-21:0/a-13:0/a-21:0) (SMP59859); Cardiolipin Biosynthesis CL(i-13:0/i-21:0/a-13:0/a-25:0) (SMP59860); Cardiolipin Biosynthesis CL(i-13:0/i-21:0/a-13:0/i-12:0) (SMP59861); Cardiolipin Biosynthesis CL(i-13:0/i-21:0/a-13:0/i-13:0) (SMP59862); Cardiolipin Biosynthesis CL(i-13:0/i-21:0/a-13:0/i-14:0) (SMP59863)

Protein: CDP-diacylglycerol--glycerol-3-phosphate 3-phosphatidyltransferase, mitochondrial (gene PGS1, UniProt Q32NB8, HMDBP03388, locus 17q25.3); also called PGP synthase 1, Phosphatidylglycerophosphate synthase 1 (part 68 of 80)